Clostridium difficile 630 (csbl/Jenior_CdifficileGENRE_2021): Cyanoamino acid metabolism
Organism: Clostridioides difficile 630
3 reactions and 6 genes.
The model file names no subsystems; reactions are grouped by the subsystem or pathway that their identifiers have in BiGG, VMH, KEGG or MetaCyc, so a group may be only a fragment of its pathway.

reaction | equation | compartment | EC | gene rule | PMID
(5-Glutamyl)-peptide:amino-acid 5-glutamyltransferase | L-Glutamate + L-3-Cyanoalanine <-> H2O + gamma-Glutamyl-beta-cyanoalanine | cytosol | 2.3.2.2 | 272563_._8_._peg_._1610 | -
formamide hydro-lyase (cyanide-forming) | Formamide <-> H2O + HCN | cytosol | 2.7.1.59, 4.2.1.66, 5.1.3.8 | 272563_._8_._peg_._3000 or 272563_._8_._peg_._3001 or 272563_._8_._peg_._3146 or 272563_._8_._peg_._3147 | -
(Z)-phenylacetaldehyde-oxime hydro-lyase | (Z)-Phenylacetaldehyde oxime <-> H2O + Benzyl cyanide | cytosol | 4.99.1.7 | 272563_._8_._peg_._3628 | -